# Microbial metabolism in diverse environments - Candidatus Chlorohelix allophototropha (part 1 of 2)
KEGG pathway call01120
Organism: Candidatus Chlorohelix allophototropha (Prokaryotes > Bacteria > Chloroflexota > Chlorohelix)
The steps and any description are KEGG's general ones. This genome's genes are matched to them by orthology.
Class: Pathway map

## Pentose phosphate pathway (Pentose phosphate cycle) (module M00004, complete in this genome)
1. beta-D-Glucose 6-phosphate <=> D-Glucono-1,5-lactone 6-phosphate. beta-D-Glucose 6-phosphate + NADP+ <=> D-Glucono-1,5-lactone 6-phosphate + NADPH + H+ (R02736, EC 1.1.1.363, 1.1.1.49). Catalysed by glucose-6-phosphate 1-dehydrogenase: zwf (OZ401_003715). Alternatively: beta-D-Glucose 6-phosphate + NAD+ <=> D-Glucono-1,5-lactone 6-phosphate + NADH + H+ (R10907, EC 1.1.1.363). Catalysed by glucose-6-phosphate 1-dehydrogenase: zwf.
2. D-Glucono-1,5-lactone 6-phosphate <=> 6-Phospho-D-gluconate. D-Glucono-1,5-lactone 6-phosphate + H2O <=> 6-Phospho-D-gluconate (R02035, EC 3.1.1.31). Catalysed by 6-phosphogluconolactonase: pgl (OZ401_003713).
3. 6-Phospho-D-gluconate <=> D-Ribulose 5-phosphate. 6-Phospho-D-gluconate + NADP+ <=> D-Ribulose 5-phosphate + CO2 + NADPH + H+ (R01528, EC 1.1.1.44). Catalysed by 6-phosphogluconate dehydrogenase: gnd (OZ401_003716), gnd (OZ401_005081). Alternatively: 6-Phospho-D-gluconate + NAD+ <=> D-Ribulose 5-phosphate + CO2 + NADH + H+ (R10221, EC 1.1.1.343). Catalysed by 6-phosphogluconate dehydrogenase: gnd.
4. D-Ribulose 5-phosphate <=> D-Xylulose 5-phosphate (R01529, EC 5.1.3.1). Catalysed by ribulose-phosphate 3-epimerase: rpe (OZ401_002091), rpe (OZ401_004486).
5. From the product of step 3: D-Ribulose 5-phosphate <=> D-Ribose 5-phosphate. D-Ribose 5-phosphate <=> D-Ribulose 5-phosphate (R01056, EC 5.3.1.6). Catalysed by ribose 5-phosphate isomerase A: rpiA (OZ401_002438).
6. D-Ribose 5-phosphate + D-Xylulose 5-phosphate <=> Sedoheptulose 7-phosphate + D-Glyceraldehyde 3-phosphate. Sedoheptulose 7-phosphate + D-Glyceraldehyde 3-phosphate <=> D-Ribose 5-phosphate + D-Xylulose 5-phosphate (R01641, EC 2.2.1.1). Catalysed by transketolase: tkt (OZ401_002093), tkt (OZ401_003718).
7. Sedoheptulose 7-phosphate + D-Glyceraldehyde 3-phosphate <=> D-Erythrose 4-phosphate + D-Fructose 6-phosphate (R08575, EC 2.2.1.2). Catalysed by transaldolase: tal (OZ401_003717), OZ401_003997.
8. D-Erythrose 4-phosphate + D-Xylulose 5-phosphate <=> D-Fructose 6-phosphate + D-Glyceraldehyde 3-phosphate. D-Fructose 6-phosphate + D-Glyceraldehyde 3-phosphate <=> D-Erythrose 4-phosphate + D-Xylulose 5-phosphate (R01067, EC 2.2.1.1). Catalysed by transketolase: tkt.
9. D-Fructose 6-phosphate <=> alpha-D-Glucose 6-phosphate. alpha-D-Glucose 6-phosphate <=> D-Fructose 6-phosphate (R13199, EC 5.3.1.9). Catalysed by glucose-6-phosphate isomerase: pgi (OZ401_001297).
10. alpha-D-Glucose 6-phosphate <=> beta-D-Glucose 6-phosphate (R02739, EC 5.3.1.9). Catalysed by glucose-6-phosphate isomerase: pgi.

## CAM (Crassulacean acid metabolism), dark (module M00168, complete in this genome)
1. Phosphoenolpyruvate + CO2 <=> Oxaloacetate. Orthophosphate + Oxaloacetate <=> H2O + Phosphoenolpyruvate + CO2 (R00345, EC 4.1.1.31). Catalysed by phosphoenolpyruvate carboxylase: ppc (OZ401_002956).
2. Oxaloacetate <=> (S)-Malate. (S)-Malate + NAD+ <=> Oxaloacetate + NADH + H+ (R00342, EC 1.1.1.37). Catalysed by malate dehydrogenase: mdh (OZ401_000405).

## Reductive pentose phosphate cycle (Calvin cycle) (module M00165, partly present)
1. CO2 + D-Ribulose 1,5-bisphosphate <=> 3-Phospho-D-glycerate. D-Ribulose 1,5-bisphosphate + CO2 + H2O <=> 2 3-Phospho-D-glycerate (R00024, EC 4.1.1.39). Catalysed by ribulose-bisphosphate carboxylase large chain: OZ401_002090; ribulose-bisphosphate carboxylase small chain: OZ401_002100.
2. 3-Phospho-D-glycerate <=> 3-Phospho-D-glyceroyl phosphate. ATP + 3-Phospho-D-glycerate <=> ADP + 3-Phospho-D-glyceroyl phosphate (R01512, EC 2.7.2.3). Catalysed by phosphoglycerate kinase: OZ401_004105.
3. 3-Phospho-D-glyceroyl phosphate <=> D-Glyceraldehyde 3-phosphate. D-Glyceraldehyde 3-phosphate + Orthophosphate + NAD+ <=> 3-Phospho-D-glyceroyl phosphate + NADH + H+ (R01061, EC 1.2.1.12). Catalysed by glyceraldehyde 3-phosphate dehydrogenase (phosphorylating): OZ401_001984, gap (OZ401_002092).
4. D-Glyceraldehyde 3-phosphate <=> Glycerone phosphate (R01015, EC 5.3.1.1). Catalysed by triosephosphate isomerase (TIM): tpiA (OZ401_004106).
5. D-Glyceraldehyde 3-phosphate + Glycerone phosphate <=> D-Fructose 1,6-bisphosphate. D-Fructose 1,6-bisphosphate <=> Glycerone phosphate + D-Glyceraldehyde 3-phosphate (R01068, EC 4.1.2.13). Catalysed by fructose-bisphosphate aldolase, class I: OZ401_002814.
6. D-Fructose 1,6-bisphosphate <=> D-Fructose 6-phosphate. D-Fructose 1,6-bisphosphate + H2O <=> D-Fructose 6-phosphate + Orthophosphate (R00762, EC 3.1.3.11). Catalysed by fructose-1,6-bisphosphatase II: glpX (OZ401_000234), OZ401_002095.
7. D-Fructose 6-phosphate + D-Glyceraldehyde 3-phosphate <=> D-Erythrose 4-phosphate + D-Xylulose 5-phosphate. Reaction R01067 (tkt), as in step 8 of module M00004.
8. D-Erythrose 4-phosphate + Glycerone phosphate <=> Sedoheptulose 1,7-bisphosphate. Sedoheptulose 1,7-bisphosphate <=> Glycerone phosphate + D-Erythrose 4-phosphate (R01829, EC 4.1.2.13). Catalysed by fructose-bisphosphate aldolase, class I: OZ401_002814.
9. From the product of step 7: D-Erythrose 4-phosphate + D-Fructose 6-phosphate <=> Sedoheptulose 7-phosphate + D-Glyceraldehyde 3-phosphate. Reaction R08575 (tal, OZ401_003997), as in step 7 of module M00004.
10. From the product of step 8: Sedoheptulose 1,7-bisphosphate <=> Sedoheptulose 7-phosphate. Reaction R01845. No gene is listed for this step.
11. Sedoheptulose 7-phosphate + D-Glyceraldehyde 3-phosphate <=> D-Ribose 5-phosphate + D-Xylulose 5-phosphate. Reaction R01641 (tkt), as in step 6 of module M00004.
12. D-Ribose 5-phosphate <=> D-Ribulose 5-phosphate. Reaction R01056 (rpiA), as in step 5 of module M00004.
13. From the product of step 11: D-Xylulose 5-phosphate <=> D-Ribulose 5-phosphate. Reaction R01529 (rpe), as in step 4 of module M00004.
14. D-Ribulose 5-phosphate <=> D-Ribulose 1,5-bisphosphate. ATP + D-Ribulose 5-phosphate <=> ADP + D-Ribulose 1,5-bisphosphate (R01523, EC 2.7.1.19). Catalysed by phosphoribulokinase: OZ401_002094.

## Reductive citrate cycle (Arnon-Buchanan cycle) (module M00173, partly present)
1. Acetyl-CoA <=> Pyruvate. 2 Reduced ferredoxin + Acetyl-CoA + CO2 + 2 H+ <=> 2 Oxidized ferredoxin + Pyruvate + CoA (R01196, EC 1.2.7.1, 1.2.7.11). Catalysed by 2-oxoglutarate/2-oxoacid ferredoxin oxidoreductase subunit alpha: vorB (OZ401_001015), OZ401_003248; 2-oxoglutarate/2-oxoacid ferredoxin oxidoreductase subunit beta: OZ401_001014, OZ401_003247; pyruvate-ferredoxin/flavodoxin oxidoreductase: nifJ (OZ401_001073). Alternatively: Pyruvate + CoA + Oxidized flavodoxin <=> Acetyl-CoA + CO2 + Reduced flavodoxin (R10866, EC 1.2.8.1). Catalysed by pyruvate-ferredoxin/flavodoxin oxidoreductase: nifJ.
2. Pyruvate <=> Phosphoenolpyruvate. ATP + Pyruvate + Orthophosphate <=> AMP + Phosphoenolpyruvate + Diphosphate (R00206, EC 2.7.9.1). Catalysed by pyruvate, orthophosphate dikinase: ppdK (OZ401_002269).
3. Phosphoenolpyruvate <=> Oxaloacetate. Reaction R00345 (ppc), as in step 1 of module M00168.
4. Oxaloacetate <=> (S)-Malate. Reaction R00342 (mdh), as in step 2 of module M00168.
5. (S)-Malate <=> Fumarate. (S)-Malate <=> Fumarate + H2O (R01082, EC 4.2.1.2). Catalysed by fumarate hydratase subunit alpha: OZ401_003420; fumarate hydratase subunit beta: OZ401_003421.
6. Fumarate <=> Succinate. Quinone + Succinate <=> Hydroquinone + Fumarate (R02164, EC 1.3.5.1). Catalysed by succinate dehydrogenase flavoprotein subunit: sdhA (OZ401_003637); succinate dehydrogenase iron-sulfur subunit: OZ401_003636; succinate dehydrogenase cytochrome b subunit: sdhC (OZ401_003639); succinate dehydrogenase membrane anchor subunit: OZ401_003638.
7. Succinate <=> Succinyl-CoA. ATP + Succinate + CoA <=> ADP + Orthophosphate + Succinyl-CoA (R00405, EC 6.2.1.5). Catalysed by succinyl-CoA synthetase alpha subunit: sucD (OZ401_002849); succinyl-CoA synthetase beta subunit: sucC (OZ401_002848).
8. Succinyl-CoA <=> 2-Oxoglutarate. 2 Reduced ferredoxin + Succinyl-CoA + CO2 + 2 H+ <=> 2 Oxidized ferredoxin + 2-Oxoglutarate + CoA (R01197, EC 1.2.7.11, 1.2.7.3). Catalysed by 2-oxoglutarate/2-oxoacid ferredoxin oxidoreductase subunit alpha: vorB, OZ401_003248; 2-oxoglutarate/2-oxoacid ferredoxin oxidoreductase subunit beta: OZ401_001014, OZ401_003247; 2-oxoglutarate ferredoxin oxidoreductase subunit delta: OZ401_001016; 2-oxoglutarate ferredoxin oxidoreductase subunit gamma: OZ401_001013.
9. 2-Oxoglutarate <=> Isocitrate. Isocitrate + NADP+ <=> 2-Oxoglutarate + CO2 + NADPH + H+ (R00267, EC 1.1.1.42). Catalysed by isocitrate dehydrogenase: OZ401_000641.
10. Isocitrate <=> cis-Aconitate. Isocitrate <=> cis-Aconitate + H2O (R01900, EC 4.2.1.3). Catalysed by aconitate hydratase A / 2-methylisocitrate dehydratase: acnA (OZ401_000520).
11. cis-Aconitate <=> Citrate. Citrate <=> cis-Aconitate + H2O (R01325, EC 4.2.1.3). Catalysed by aconitate hydratase A / 2-methylisocitrate dehydratase: acnA.
12. Citrate <=> (3S)-Citryl-CoA. Reaction R01322. No gene is listed for this step.
13. (3S)-Citryl-CoA <=> Oxaloacetate + Acetyl-CoA. Reaction R00354. No gene is listed for this step.

## Formaldehyde assimilation, serine pathway (module M00346, partly present)
1. Glycine <=> L-Serine. 5,10-Methylenetetrahydrofolate + Glycine + H2O <=> Tetrahydrofolate + L-Serine (R00945, EC 2.1.2.1). Catalysed by glycine hydroxymethyltransferase: OZ401_001141, OZ401_002600, OZ401_004503.
2. L-Serine <=> Hydroxypyruvate. Reaction R00588. No gene is listed for this step.
3. Hydroxypyruvate <=> D-Glycerate. D-Glycerate + NAD+ <=> Hydroxypyruvate + NADH + H+ (R01388, EC 1.1.1.26). Catalysed by glyoxylate reductase: OZ401_002439.
4. D-Glycerate <=> 2-Phospho-D-glycerate. D-Glycerate + ATP <=> 2-Phospho-D-glycerate + ADP (R08572, EC 2.7.1.165). Catalysed by glycerate 2-kinase: OZ401_003197.
5. 2-Phospho-D-glycerate <=> Phosphoenolpyruvate. 2-Phospho-D-glycerate <=> Phosphoenolpyruvate + H2O (R00658, EC 4.2.1.11). Catalysed by enolase 1/2/3: eno (OZ401_003441).
6. Phosphoenolpyruvate <=> Oxaloacetate. Reaction R00345 (ppc), as in step 1 of module M00168.
7. Oxaloacetate <=> (S)-Malate. Reaction R00342 (mdh), as in step 2 of module M00168.
8. (S)-Malate <=> L-Malyl-CoA. Reaction R01256. No gene is listed for this step.
9. L-Malyl-CoA <=> Glyoxylate. Reaction R00473. No gene is listed for this step.
10. Glyoxylate <=> Glycine. Reaction R00588. No gene is listed for this step.

## F420 biosynthesis, archaea (module M00378, partly present)
1. 5-Amino-6-(1-D-ribitylamino)uracil <=> 5-Amino-5-(4-hydroxybenzyl)-6-(D-ribitylimino)-5,6-dihydrouracil. Reaction R12161. No gene is listed for this step.
2. 5-Amino-5-(4-hydroxybenzyl)-6-(D-ribitylimino)-5,6-dihydrouracil <=> 7,8-Didemethyl-8-hydroxy-5-deazariboflavin. Reaction R12162. No gene is listed for this step.
3. New starting compound: (2S)-2-Phospholactate <=> (2S)-Lactyl-2-diphospho-5'-guanosine. (2S)-2-Phospholactate + GTP <=> (2S)-Lactyl-2-diphospho-5'-guanosine + Diphosphate (R09397, EC 2.7.7.68). Catalysed by 2-phospho-L-lactate/phosphoenolpyruvate guanylyltransferase: cofC (OZ401_002504).
4. (2S)-Lactyl-2-diphospho-5'-guanosine + 7,8-Didemethyl-8-hydroxy-5-deazariboflavin <=> Coenzyme F420-0. 7,8-Didemethyl-8-hydroxy-5-deazariboflavin + (2S)-Lactyl-2-diphospho-5'-guanosine <=> Coenzyme F420-0 + GMP (R09398, EC 2.7.8.28). Catalysed by LPPG:FO 2-phospho-L-lactate transferase: cofD (OZ401_001187).
5. Coenzyme F420-0 <=> Coenzyme F420-1. Coenzyme F420-0 + GTP + L-Glutamate <=> Coenzyme F420-1 + GDP + Orthophosphate (R09399, EC 6.3.2.31). Catalysed by coenzyme F420-0:L-glutamate ligase / coenzyme F420-1:gamma-L-glutamate ligase: cofE (OZ401_001188).
6. Coenzyme F420-1 <=> Coenzyme F420. Coenzyme F420-1 + GTP + L-Glutamate <=> Coenzyme F420 + GDP + Orthophosphate (R09400, EC 6.3.2.34). Catalysed by coenzyme F420-0:L-glutamate ligase / coenzyme F420-1:gamma-L-glutamate ligase: cofE.

## Further reactions
  Acetyl-CoA <=> Malonyl-CoA. ATP + Acetyl-CoA + HCO3- <=> ADP + Orthophosphate + Malonyl-CoA (R00742, EC 6.4.1.2). Catalysed by acetyl-CoA carboxylase, biotin carboxylase subunit: accC (OZ401_002199), accC (OZ401_004121), OZ401_004282; acetyl-CoA carboxylase carboxyl transferase subunit alpha: OZ401_001537; acetyl-CoA carboxylase carboxyl transferase subunit beta: accD (OZ401_001536); acetyl-CoA carboxylase biotin carboxyl carrier protein: accB (OZ401_002495), OZ401_004283.
  Propenoyl-CoA <=> Propanoyl-CoA. Propanoyl-CoA + NADP+ <=> Propenoyl-CoA + NADPH + H+ (R00919, EC 1.3.1.-). Catalysed by acrylyl-CoA reductase (NADPH): OZ401_000730.
  Propanoyl-CoA <=> (S)-Methylmalonyl-CoA. ATP + Propanoyl-CoA + HCO3- <=> ADP + Orthophosphate + (S)-Methylmalonyl-CoA (R01859, EC 6.4.1.3). Catalysed by propionyl-CoA carboxylase beta subunit: OZ401_000190.
  (S)-Methylmalonyl-CoA <=> (R)-Methylmalonyl-CoA. (R)-Methylmalonyl-CoA <=> (S)-Methylmalonyl-CoA (R02765, EC 5.1.99.1). Catalysed by methylmalonyl-CoA/ethylmalonyl-CoA epimerase: mce (OZ401_002415).
  (R)-Methylmalonyl-CoA <=> Succinyl-CoA (R00833, EC 5.4.99.2). Catalysed by methylmalonyl-CoA mutase, N-terminal domain: OZ401_002201, OZ401_003300; methylmalonyl-CoA mutase, C-terminal domain: OZ401_000093.
  (S)-3-Hydroxybutanoyl-CoA <=> Acetoacetyl-CoA. (S)-3-Hydroxybutanoyl-CoA + NAD+ <=> Acetoacetyl-CoA + NADH + H+ (R01975, EC 1.1.1.35). Catalysed by 3-hydroxyacyl-CoA dehydrogenase: OZ401_002750.
  Acetoacetyl-CoA <=> Acetyl-CoA. 2 Acetyl-CoA <=> CoA + Acetoacetyl-CoA (R00238, EC 2.3.1.16, 2.3.1.9). Catalysed by acetyl-CoA C-acetyltransferase: OZ401_000290, OZ401_003039, OZ401_003043; acetyl-CoA acyltransferase: OZ401_002592, OZ401_002749.
  2-Oxoglutarate + Acetyl-CoA <=> (R)-2-Hydroxybutane-1,2,4-tricarboxylate. Acetyl-CoA + H2O + 2-Oxoglutarate <=> (R)-2-Hydroxybutane-1,2,4-tricarboxylate + CoA (R00271, EC 2.3.3.14). Catalysed by homocitrate synthase: OZ401_003952.
  (Z)-But-1-ene-1,2,4-tricarboxylate <=> Homoisocitrate. Homoisocitrate <=> (Z)-But-1-ene-1,2,4-tricarboxylate + H2O (R04371, EC 4.2.1.36). Catalysed by homoaconitate hydratase: lysF (OZ401_000503).
  Homoisocitrate <=> 2-Oxoadipate. Homoisocitrate + NAD+ <=> 2-Oxoadipate + CO2 + NADH + H+ (R01934, EC 1.1.1.87). Catalysed by methanogen homoisocitrate dehydrogenase: OZ401_002399.
  (-)-threo-Iso(homo)2-citrate <=> 2-Oxopimelate. (-)-threo-Iso(homo)2-citrate + NAD+ <=> 2-Oxopimelate + CO2 + NADH + H+ (R08214, EC 1.1.1.-). Catalysed by methanogen homoisocitrate dehydrogenase: OZ401_002399.
  (-)-threo-Iso(homo)3-citrate <=> 2-Oxosuberate. (-)-threo-Iso(homo)3-citrate + NAD+ <=> 2-Oxosuberate + CO2 + NADH + H+ (R08215, EC 1.1.1.-). Catalysed by methanogen homoisocitrate dehydrogenase: OZ401_002399.
  Acetoacetyl-CoA <=> (R)-3-Hydroxybutanoyl-CoA. (R)-3-Hydroxybutanoyl-CoA + NADP+ <=> Acetoacetyl-CoA + NADPH + H+ (R01977, EC 1.1.1.36). Catalysed by acetoacetyl-CoA reductase: OZ401_003046, fabG (OZ401_004094).
  (2S)-Ethylmalonyl-CoA <=> (2R)-Ethylmalonyl-CoA (R09979, EC 5.1.99.1). Catalysed by methylmalonyl-CoA/ethylmalonyl-CoA epimerase: mce.
  Oxaloacetate + Acetyl-CoA <=> Citrate. Citrate + CoA <=> Acetyl-CoA + H2O + Oxaloacetate (R00351, EC 2.3.3.1, 2.3.3.5). Catalysed by citrate synthase: OZ401_003758; 2-methylcitrate synthase: OZ401_003847.
  Isocitrate <=> Oxalosuccinate. Isocitrate + NADP+ <=> Oxalosuccinate + NADPH + H+ (R01899, EC 1.1.1.42). Catalysed by isocitrate dehydrogenase: OZ401_000641.
  Oxalosuccinate <=> 2-Oxoglutarate. Oxalosuccinate <=> 2-Oxoglutarate + CO2 (R00268, EC 1.1.1.42). Catalysed by isocitrate dehydrogenase: OZ401_000641.
  2-Oxoglutarate <=> L-Glutamate. L-Glutamate + NADP+ + H2O <=> 2-Oxoglutarate + Ammonia + NADPH + H+ (R00248, EC 1.4.1.13, 1.4.1.3). Catalysed by glutamate dehydrogenase (NAD(P)+): OZ401_001481, OZ401_003433; glutamate synthase (NADPH) large chain: OZ401_000530.
  5-Oxopentanoate <=> Glutarate. 5-Oxopentanoate + NAD+ + H2O <=> Glutarate + NADH + H+ (R02401, EC 1.2.1.20). Catalysed by succinate-semialdehyde dehydrogenase / glutarate-semialdehyde dehydrogenase: OZ401_004681.
  Glutaryl-CoA <=> Crotonoyl-CoA. Glutaryl-CoA + Electron-transferring flavoprotein <=> Crotonoyl-CoA + Reduced electron-transferring flavoprotein + CO2 (R02488, EC 1.3.8.6). Catalysed by glutaryl-CoA dehydrogenase: OZ401_001825.
  trans-Cinnamate <=> cis-3-(3-Carboxyethenyl)-3,5-cyclohexadiene-1,2-diol. trans-Cinnamate + Oxygen + NADH + H+ <=> cis-3-(3-Carboxyethenyl)-3,5-cyclohexadiene-1,2-diol + NAD+ (R06783, EC 1.14.12.19). Catalysed by 3-phenylpropionate/trans-cinnamate dioxygenase ferredoxin component: OZ401_002228, OZ401_004078.
  Phenylacetic acid <=> Phenylacetyl-CoA. ATP + Phenylacetic acid + CoA <=> AMP + Diphosphate + Phenylacetyl-CoA (R02539, EC 6.2.1.30). Catalysed by phenylacetate-CoA ligase: OZ401_002346.
  Phenylacetyl-CoA <=> 2-(1,2-Epoxy-1,2-dihydrophenyl)acetyl-CoA. Phenylacetyl-CoA + Oxygen + NADPH + H+ <=> 2-(1,2-Epoxy-1,2-dihydrophenyl)acetyl-CoA + H2O + NADP+ (R09838, EC 1.14.13.149). Catalysed by ring-1,2-phenylacetyl-CoA epoxidase subunit PaaA: OZ401_002349.
  2-(1,2-Epoxy-1,2-dihydrophenyl)acetyl-CoA <=> 2-Oxepin-2(3H)-ylideneacetyl-CoA (R09837, EC 5.3.3.18). Catalysed by 2-(1,2-epoxy-1,2-dihydrophenyl)acetyl-CoA isomerase: OZ401_000516, OZ401_002348.
  3-Oxo-5,6-dehydrosuberyl-CoA <=> 5-Carboxy-2-pentenoyl-CoA. 3-Oxo-5,6-dehydrosuberyl-CoA + CoA <=> 5-Carboxy-2-pentenoyl-CoA + Acetyl-CoA (R09839, EC 2.3.1.223). Catalysed by 2-(1,2-epoxy-1,2-dihydrophenyl)acetyl-CoA isomerase: OZ401_000516, OZ401_002348.
  (3S)-3-Hydroxyadipyl-CoA <=> 3-Oxoadipyl-CoA. (3S)-3-Hydroxyadipyl-CoA + NAD+ <=> 3-Oxoadipyl-CoA + NADH + H+ (R06941, EC 1.1.1.157). Catalysed by 3-hydroxybutyryl-CoA dehydrogenase: OZ401_002836, OZ401_003413, OZ401_003800.
  3-Oxoadipyl-CoA <=> Succinyl-CoA. Succinyl-CoA + Acetyl-CoA <=> CoA + 3-Oxoadipyl-CoA (R00829, EC 2.3.1.16). Catalysed by acetyl-CoA acyltransferase: OZ401_002592, OZ401_002749.
  5-Methyl-5,6,7,8-tetrahydromethanopterin + Coenzyme M => 2-(Methylthio)ethanesulfonate. 5-Methyl-5,6,7,8-tetrahydromethanopterin + Coenzyme M + 2 Sodium cation(side 1) <=> 5,6,7,8-Tetrahydromethanopterin + 2-(Methylthio)ethanesulfonate + 2 Sodium cation(side 2) (R04347, EC 7.2.1.4). Catalysed by tetrahydromethanopterin S-methyltransferase subunit A: OZ401_003859.
  Acetyl phosphate <=> Acetyl-CoA. Acetyl-CoA + Orthophosphate <=> CoA + Acetyl phosphate (R00230, EC 2.3.1.8). Catalysed by phosphate acetyltransferase: OZ401_002779.
  Acetate <=> Acetyl-CoA. ATP + Acetate + CoA <=> AMP + Diphosphate + Acetyl-CoA (R00235, EC 6.2.1.1). Catalysed by acetyl-CoA synthetase: acs (OZ401_001080), OZ401_002333, OZ401_002590, OZ401_003077.
  CO2 <=> Formate. Formate + NADP+ <=> CO2 + NADPH + H+ (R00134, EC 1.17.1.10). Catalysed by formate dehydrogenase (NADP+) alpha subunit: OZ401_003579.
  10-Formyltetrahydrofolate <=> 5,10-Methenyltetrahydrofolate. 5,10-Methenyltetrahydrofolate + H2O <=> 10-Formyltetrahydrofolate + H+ (R01655, EC 3.5.4.9). Catalysed by methylenetetrahydrofolate dehydrogenase (NADP+) / methenyltetrahydrofolate cyclohydrolase: OZ401_000323, OZ401_000671, OZ401_001202.
  5,10-Methenyltetrahydrofolate <=> 5,10-Methylenetetrahydrofolate. 5,10-Methylenetetrahydrofolate + NADP+ <=> 5,10-Methenyltetrahydrofolate + NADPH (R01220, EC 1.5.1.5). Catalysed by methylenetetrahydrofolate dehydrogenase (NADP+) / methenyltetrahydrofolate cyclohydrolase: OZ401_000323, OZ401_000671, OZ401_001202.
  5,10-Methylenetetrahydrofolate <=> 5-Methyltetrahydrofolate. 5-Methyltetrahydrofolate + NAD+ <=> 5,10-Methylenetetrahydrofolate + NADH + H+ (R07168, EC 1.5.1.54). Catalysed by methionine synthase / methylenetetrahydrofolate reductase (NADH): OZ401_003854.
  (2R)-3-Sulfolactate <=> 3-Sulfopyruvate. (2R)-3-Sulfolactate + NAD+ <=> 3-Sulfopyruvate + NADH + H+ (R07136, EC 1.1.1.337, 1.1.1.37). Catalysed by malate dehydrogenase: mdh; L-2-hydroxycarboxylate dehydrogenase (NAD+): OZ401_001371.
  D-Glyceraldehyde <=> D-Glycerate. D-Glyceraldehyde + H2O + Oxidized ferredoxin <=> D-Glycerate + H+ + Reduced ferredoxin (R08571, EC 1.2.7.5). Catalysed by aldehyde:ferredoxin oxidoreductase: OZ401_000486.
  L-Aspartate <=> 4-Phospho-L-aspartate. ATP + L-Aspartate <=> ADP + 4-Phospho-L-aspartate (R00480, EC 2.7.2.4). Catalysed by aspartate kinase: OZ401_002198.
  4-Phospho-L-aspartate <=> L-Aspartate 4-semialdehyde. L-Aspartate 4-semialdehyde + Orthophosphate + NADP+ <=> 4-Phospho-L-aspartate + NADPH + H+ (R02291, EC 1.2.1.11). Catalysed by aspartate-semialdehyde dehydrogenase: OZ401_000875, asd (OZ401_002456).
  D-Fructose 6-phosphate <=> D-Fructose 1,6-bisphosphate. ATP + D-Fructose 6-phosphate <=> ADP + D-Fructose 1,6-bisphosphate (R00756, EC 2.7.1.11). Catalysed by 6-phosphofructokinase 1: pfkA (OZ401_003850); ATP-dependent phosphofructokinase / diphosphate-dependent phosphofructokinase: OZ401_001882, OZ401_004676.
  Sulfite <=> Hydrogen sulfide. Hydrogen sulfide + 6 Oxidized ferredoxin + 3 H2O <=> Sulfite + 6 Reduced ferredoxin + 6 H+ (R00859, EC 1.8.7.1). Catalysed by sulfite reductase (ferredoxin): OZ401_004680.
  (Z)-But-2-ene-1,2,3-tricarboxylate <=> (2S,3R)-3-Hydroxybutane-1,2,3-tricarboxylate. (2S,3R)-3-Hydroxybutane-1,2,3-tricarboxylate <=> (Z)-But-2-ene-1,2,3-tricarboxylate + H2O (R04425, EC 4.2.1.99). Catalysed by aconitate hydratase A / 2-methylisocitrate dehydratase: acnA.
  Acetylene <=> Ethylene. Acetylene + Reduced ferredoxin + 2 H+ + ATP + H2O <=> Ethylene + Oxidized ferredoxin + ADP + Orthophosphate (R05496, EC 1.18.6.1). Catalysed by nitrogenase molybdenum-iron protein alpha chain: OZ401_004303, OZ401_004642, OZ401_004653; nitrogenase iron protein NifH: nifH (OZ401_004307), nifH (OZ401_004643), nifH (OZ401_004654); nitrogenase molybdenum-iron protein beta chain: OZ401_004302, OZ401_004641, OZ401_004652.
  Glycolate <=> Glyoxylate. Glycolate + Oxygen <=> Glyoxylate + Hydrogen peroxide (R00475, EC 1.1.3.15). Catalysed by glycolate dehydrogenase FAD-linked subunit: OZ401_002067, OZ401_003002, OZ401_003172; glycolate dehydrogenase FAD-binding subunit: OZ401_002068, OZ401_003003; glycolate dehydrogenase iron-sulfur subunit: OZ401_002069, OZ401_003004, OZ401_003173.
  Glycolate <=> Glyoxylate. Glycolate + Acceptor <=> Glyoxylate + Reduced acceptor (R00476, EC 1.1.99.14). Catalysed by glycolate dehydrogenase FAD-linked subunit: OZ401_002067, OZ401_003002, OZ401_003172; glycolate dehydrogenase FAD-binding subunit: OZ401_002068, OZ401_003003; glycolate dehydrogenase iron-sulfur subunit: OZ401_002069, OZ401_003004, OZ401_003173.
  Glycolate <=> Glyoxylate. Glycolate + NAD+ <=> Glyoxylate + NADH + H+ (R00717, EC 1.1.1.26). Catalysed by glyoxylate reductase: OZ401_002439.
  Succinate <=> Succinyl-CoA. Succinyl-CoA + Acetate <=> Acetyl-CoA + Succinate (R10343, EC 2.8.3.18). Catalysed by succinyl-CoA:acetate CoA-transferase: OZ401_004158.
  (S)-Malate <=> Glyoxylate. (S)-Malate + CoA <=> Acetyl-CoA + H2O + Glyoxylate (R00472, EC 2.3.3.9). Catalysed by malate synthase: aceB (OZ401_000465).
  Pyruvate <=> Phosphoenolpyruvate. ATP + Pyruvate <=> ADP + Phosphoenolpyruvate (R00200, EC 2.7.1.40). Catalysed by pyruvate kinase: pyk (OZ401_001161).
